AGORA2 Streptococcus agalactiae SS1014: Xenobiotics metabolism
Organism: Streptococcus agalactiae SS1014
24 reactions and 21 genes.

reaction | equation | compartment | EC | gene rule | PMID
alcophosphamide:NAD+ oxidoreductase | Aldophosphamide + H+ + NADH ⇌ Alcophosphamide + NAD+ | cytosol | - | GBS1014_RS09020 or GBS1014_RS09025 or QOR44_RS07990 | -
2-carboxybenzaldehyde dehydrogenase | H2O + NAD+ + o-Formylbenzoic acid ⇌ 2 H+ + NADH + Phthalate | cytosol | - | WP_000542450.1 or GBS1014_RS04590 | -
Cyanohydrin benzaldehyde-lyase | Cyanohydrin ⇌ hydrogen cyanide + Ketone | cytosol | - | WP_000934325.1 | -
cis-3-Chloro-2-propene-1-ol:NAD+ oxidoreductase | cis-3-Chloro-2-propene-1-ol + NAD+ ⇌ cis-3-Chloroallyl aldehyde + H+ + NADH | cytosol | - | GBS1014_RS09025 or GBS1014_RS09020 or QOR44_RS07990 | -
Dichloromethane chloride-lyase (chloride-hydrolysing) | Dichloromethane + H2O ⇌ 2 Hydrochloric Acid + formaldehyde | cytosol | - | GBS1014_RS04395 or WP_000149079.1 | -
formaldehyde:NAD+ oxidoreductase (mycothiol-formylating) | formaldehyde + Mycothiol + NAD+ ⇌ H+ + NADH + S-Formylmycothiol | cytosol | - | GBS1014_RS04590 or WP_000542450.1 | -
5-deoxy-5-fluorocytidine aminohydrolase | 5-Deoxy-5-fluorocytidine + H2O + H+ ⇌ 5-Deoxy-5-fluorouridine + Ammonium | cytosol | - | GBS1014_RS06950 | -
N-Formimino-L-aspartate hydroxylase | N-Formimino-L-aspartate ⇌ H2O + Imidazolone acetate | cytosol | - | GBS1014_RS02270 | -
5-fluorouridine monophosphate:diphosphate phospho-alpha-D-ribosyl-transferase | 5-Fluorouracil + H+ + 5-Phospho-alpha-D-ribose 1-diphosphate ⇌ 5-Fluorouridine monophosphate + Diphosphate | cytosol | - | GBS1014_RS09160 or WP_000220677.1 | -
2-Hydroxy-cyclohexan-1-one amidohydrolase | epsilon-Caprolactam + H2O ⇌ 6-Aminohexanoate | cytosol | - | GBS1014_RS02270 | -
Trichloroethanol:NAD+ Oxidoreductase | Chloral Hydrate + H+ + NADH → Trichloroethanol + H2O + NAD+ | cytosol | 1.1.1.1 | QOR44_RS07990 or GBS1014_RS09020 or GBS1014_RS09025 | -
4-Hydroxymethylsalicylaldehyde: NAD+ Oxidoreductase | 2-Hydroxy-4-hydroxymethyl-benzaldehyde + H2O + NAD+ ⇌ 4-Hydroxymethylsalicylate + 2 H+ + NADH | cytosol | - | WP_000542450.1 or GBS1014_RS04590 | -
1-Hydroxy-2-naphthaldehyde: NAD+ Oxidoreductase | 1-Hydroxy-2-naphthaldehyde + H2O + NAD+ ⇌ 1-Hydroxy-2-naphthoate + 2 H+ + NADH | cytosol | - | GBS1014_RS04590 or WP_000542450.1 | -
4-hydroxy-5-phenyltetrahydro-1,3-oxazin-2-one:NAD+ oxidoreductase | 4-Hydroxy-5-phenyltetrahydro-1,3-oxazin-2-one + NAD+ ⇌ 5-Phenyl-1,3-oxazinane-2,4-dione + H+ + NADH | cytosol | - | GBS1014_RS09025 or GBS1014_RS09020 or QOR44_RS07990 | -
ATP:5-methyldeoxycytidine-5-phosphate phosphotransferase | ATP + Deoxy-5-methylcytidylate ⇌ 5-Methyldeoxycytidine diphosphate + ADP | cytosol | - | pyrH | -
3-Methylsalicylaldehyde: NAD+ Oxidoreductase | H2O + 2-Hydroxy-3-methylbenzaldehyde + NAD+ ⇌ 3-Methylsalicylate + 2 H+ + NADH | cytosol | - | WP_000542450.1 or GBS1014_RS04590 | -
1-Naphthaldehyde: NAD+ Oxidoreductase | 1-Naphthaldehyde + H2O + NAD+ ⇌ alpha-Naphthoic acid + 2 H+ + NADH | cytosol | - | WP_000542450.1 or GBS1014_RS04590 | -
2-Naphthaldehyde: NAD+ Oxidoreductase | 2-Naphthaldehyde + H2O + NAD+ ⇌ beta-Naphthoic acid + 2 H+ + NADH | cytosol | - | GBS1014_RS04590 or WP_000542450.1 | -
2-phenyl-1,3-propanediol monocarbamate:NAD+ oxidoreductase | 2-Phenyl-1,3-propanediol monocarbamate + NAD+ ⇌ 3-Carbamoyl-2-phenylpropionaldehyde + H+ + NADH | cytosol | - | GBS1014_RS09020 or GBS1014_RS09025 or QOR44_RS07990 | -
ATP:streptomycin 6-phosphotransferase | ATP + Streptomycin ⇌ ADP + Streptomycin 6-phosphate | cytosol | - | WP_000909523.1 or GBS1014_RS01315 | -
Triacetolactone lactonohydrolase | H2O + Triacetate lactone ⇌ Triacetate | cytosol | - | GBS1014_RS09085 | -
trans-3-Chloro-2-propene-1-ol:NAD+ oxidoreductase | NAD+ + trans-3-Chloro-2-propene-1-ol ⇌ H+ + NADH + trans-3-Chloroallyl aldehyde | cytosol | - | GBS1014_RS09020 or GBS1014_RS09025 or QOR44_RS07990 | -
6-thioinosine 5-monophosphate:NAD+ oxidoreductase | 6-Thioinosine 5-monophosphate + H2O + NAD+ ⇌ 6-Thioxanthine 5-monophosphate + H+ + NADH | cytosol | - | guaB | -
ATP:viomycin O-phosphotransferase | ATP + Viomycin ⇌ ADP + H+ + O-Phosphoviomycin | cytosol | - | WP_000177414.1 or WP_000744293.1 or WP_000833762.1 or GBS1014_RS02755 | -